modelKMX_EST (edkerk/pcSecYeastSpecies): Reactions with no subsystem (part 86 of 107)
Organism: an organism or community that the file does not name
17129 reactions and 738 genes.

reaction | equation | compartment | EC | gene rule | PMID
r_KLMA_60361_peptide_translation | 1181 ATP + 2362 H2O + 1181 GTP + 40 Val-tRNA(Val) + 39 Ile-tRNA(Ile) + 74 Leu-tRNA(Leu) + 20 Trp-tRNA(Trp) + 21 Met-tRNA(Met) + 8 Cys-tRNA(Cys) + 13 His-tRNA(His) + 30 Tyr-tRNA(Tyr) + 31 Ala-tRNA(Ala) + 28 Asn-tRNA(Asn) + 10 Gln-tRNA(Gln) + 30 Gly-tRNA(Gly) + 26 Lys-tRNA(Lys) + 47 Phe-tRNA(Phe) + 28 Pro-tRNA(Pro) + 44 Ser-tRNA(Ser) + 22 Thr-tRNA(Thr) + 23 Asp-tRNA(Asp) + 34 s_0428 + 22 s_0748 -> 2362 H+ + 1181 ADP + 2362 phosphate + 1181 GDP + 40 tRNA(Val), cytoplasmic + 39 tRNA(Ile), cytoplasmic + 74 tRNA(Leu), cytoplasmic + 20 tRNA(Trp), cytoplasmic + 21 tRNA(Met), cytoplasmic + 8 tRNA(Cys), cytoplasmic + 13 tRNA(His), cytoplasmic + 30 tRNA(Tyr), cytoplasmic + 31 tRNA(Ala), cytoplasmic + 28 tRNA(Asn), cytoplasmic + 10 tRNA(Gln), cytoplasmic + 30 tRNA(Gly), cytoplasmic + 26 tRNA(Lys), cytoplasmic + 47 tRNA(Phe), cytoplasmic + 28 tRNA(Pro), cytoplasmic + 44 tRNA(Ser), cytoplasmic + 22 tRNA(Thr), cytoplasmic + 23 tRNA(Asp), cytoplasmic + KLMA 60361 peptide + 34 s_1583 + 22 s_1591 | cytoplasm | - | - | -
r_KLMA_60370_peptide_translation | 247 ATP + 494 H2O + 247 GTP + 7 Val-tRNA(Val) + 7 Ile-tRNA(Ile) + 12 Leu-tRNA(Leu) + Trp-tRNA(Trp) + 5 Met-tRNA(Met) + Cys-tRNA(Cys) + 4 His-tRNA(His) + 8 Tyr-tRNA(Tyr) + 14 Ala-tRNA(Ala) + 5 Asn-tRNA(Asn) + 6 Gln-tRNA(Gln) + 7 Gly-tRNA(Gly) + 9 Lys-tRNA(Lys) + 6 Phe-tRNA(Phe) + 6 Pro-tRNA(Pro) + 7 Ser-tRNA(Ser) + 7 Thr-tRNA(Thr) + 4 Asp-tRNA(Asp) + 3 s_0428 + 4 s_0748 -> 494 H+ + 247 ADP + 494 phosphate + 247 GDP + 7 tRNA(Val), cytoplasmic + 7 tRNA(Ile), cytoplasmic + 12 tRNA(Leu), cytoplasmic + tRNA(Trp), cytoplasmic + 5 tRNA(Met), cytoplasmic + tRNA(Cys), cytoplasmic + 4 tRNA(His), cytoplasmic + 8 tRNA(Tyr), cytoplasmic + 14 tRNA(Ala), cytoplasmic + 5 tRNA(Asn), cytoplasmic + 6 tRNA(Gln), cytoplasmic + 7 tRNA(Gly), cytoplasmic + 9 tRNA(Lys), cytoplasmic + 6 tRNA(Phe), cytoplasmic + 6 tRNA(Pro), cytoplasmic + 7 tRNA(Ser), cytoplasmic + 7 tRNA(Thr), cytoplasmic + 4 tRNA(Asp), cytoplasmic + KLMA 60370 peptide + 3 s_1583 + 4 s_1591 | cytoplasm | - | - | -
r_KLMA_60378_peptide_translation | 1287 ATP + 2574 H2O + 1287 GTP + 35 Val-tRNA(Val) + 42 Ile-tRNA(Ile) + 57 Leu-tRNA(Leu) + 13 Trp-tRNA(Trp) + 15 Met-tRNA(Met) + 9 Cys-tRNA(Cys) + 11 His-tRNA(His) + 18 Tyr-tRNA(Tyr) + 42 Ala-tRNA(Ala) + 37 Asn-tRNA(Asn) + 17 Gln-tRNA(Gln) + 40 Gly-tRNA(Gly) + 39 Lys-tRNA(Lys) + 32 Phe-tRNA(Phe) + 36 Pro-tRNA(Pro) + 45 Ser-tRNA(Ser) + 34 Thr-tRNA(Thr) + 47 Asp-tRNA(Asp) + 25 s_0428 + 49 s_0748 -> 2574 H+ + 1287 ADP + 2574 phosphate + 1287 GDP + 35 tRNA(Val), cytoplasmic + 42 tRNA(Ile), cytoplasmic + 57 tRNA(Leu), cytoplasmic + 13 tRNA(Trp), cytoplasmic + 15 tRNA(Met), cytoplasmic + 9 tRNA(Cys), cytoplasmic + 11 tRNA(His), cytoplasmic + 18 tRNA(Tyr), cytoplasmic + 42 tRNA(Ala), cytoplasmic + 37 tRNA(Asn), cytoplasmic + 17 tRNA(Gln), cytoplasmic + 40 tRNA(Gly), cytoplasmic + 39 tRNA(Lys), cytoplasmic + 32 tRNA(Phe), cytoplasmic + 36 tRNA(Pro), cytoplasmic + 45 tRNA(Ser), cytoplasmic + 34 tRNA(Thr), cytoplasmic + 47 tRNA(Asp), cytoplasmic + KLMA 60378 peptide + 25 s_1583 + 49 s_1591 | cytoplasm | - | - | -
r_KLMA_60382_peptide_translation | 367 ATP + 734 H2O + 367 GTP + 12 Val-tRNA(Val) + 15 Ile-tRNA(Ile) + 11 Leu-tRNA(Leu) + 2 Trp-tRNA(Trp) + 5 Met-tRNA(Met) + 5 Cys-tRNA(Cys) + 6 His-tRNA(His) + 4 Tyr-tRNA(Tyr) + 3 Ala-tRNA(Ala) + 3 Asn-tRNA(Asn) + 6 Gln-tRNA(Gln) + 12 Gly-tRNA(Gly) + 15 Lys-tRNA(Lys) + 10 Phe-tRNA(Phe) + 7 Pro-tRNA(Pro) + 13 Ser-tRNA(Ser) + 11 Thr-tRNA(Thr) + 15 Asp-tRNA(Asp) + 11 s_0428 + 17 s_0748 -> 734 H+ + 367 ADP + 734 phosphate + 367 GDP + 12 tRNA(Val), cytoplasmic + 15 tRNA(Ile), cytoplasmic + 11 tRNA(Leu), cytoplasmic + 2 tRNA(Trp), cytoplasmic + 5 tRNA(Met), cytoplasmic + 5 tRNA(Cys), cytoplasmic + 6 tRNA(His), cytoplasmic + 4 tRNA(Tyr), cytoplasmic + 3 tRNA(Ala), cytoplasmic + 3 tRNA(Asn), cytoplasmic + 6 tRNA(Gln), cytoplasmic + 12 tRNA(Gly), cytoplasmic + 15 tRNA(Lys), cytoplasmic + 10 tRNA(Phe), cytoplasmic + 7 tRNA(Pro), cytoplasmic + 13 tRNA(Ser), cytoplasmic + 11 tRNA(Thr), cytoplasmic + 15 tRNA(Asp), cytoplasmic + KLMA 60382 peptide + 11 s_1583 + 17 s_1591 | cytoplasm | - | - | -
r_KLMA_60383_peptide_translation | 799 ATP + 1598 H2O + 799 GTP + 40 Val-tRNA(Val) + 22 Ile-tRNA(Ile) + 30 Leu-tRNA(Leu) + 2 Trp-tRNA(Trp) + 5 Met-tRNA(Met) + 4 Cys-tRNA(Cys) + 6 His-tRNA(His) + 7 Tyr-tRNA(Tyr) + 55 Ala-tRNA(Ala) + 18 Asn-tRNA(Asn) + 14 Gln-tRNA(Gln) + 42 Gly-tRNA(Gly) + 25 Lys-tRNA(Lys) + 13 Phe-tRNA(Phe) + 18 Pro-tRNA(Pro) + 27 Ser-tRNA(Ser) + 20 Thr-tRNA(Thr) + 19 Asp-tRNA(Asp) + 13 s_0428 + 19 s_0748 -> 1598 H+ + 799 ADP + 1598 phosphate + 799 GDP + 40 tRNA(Val), cytoplasmic + 22 tRNA(Ile), cytoplasmic + 30 tRNA(Leu), cytoplasmic + 2 tRNA(Trp), cytoplasmic + 5 tRNA(Met), cytoplasmic + 4 tRNA(Cys), cytoplasmic + 6 tRNA(His), cytoplasmic + 7 tRNA(Tyr), cytoplasmic + 55 tRNA(Ala), cytoplasmic + 18 tRNA(Asn), cytoplasmic + 14 tRNA(Gln), cytoplasmic + 42 tRNA(Gly), cytoplasmic + 25 tRNA(Lys), cytoplasmic + 13 tRNA(Phe), cytoplasmic + 18 tRNA(Pro), cytoplasmic + 27 tRNA(Ser), cytoplasmic + 20 tRNA(Thr), cytoplasmic + 19 tRNA(Asp), cytoplasmic + KLMA 60383 peptide + 13 s_1583 + 19 s_1591 | cytoplasm | - | - | -
r_KLMA_60393_peptide_translation | 1987 ATP + 3974 H2O + 1987 GTP + 46 Val-tRNA(Val) + 65 Ile-tRNA(Ile) + 117 Leu-tRNA(Leu) + 19 Trp-tRNA(Trp) + 14 Met-tRNA(Met) + 12 Cys-tRNA(Cys) + 36 His-tRNA(His) + 38 Tyr-tRNA(Tyr) + 43 Ala-tRNA(Ala) + 50 Asn-tRNA(Asn) + 40 Gln-tRNA(Gln) + 43 Gly-tRNA(Gly) + 74 Lys-tRNA(Lys) + 42 Phe-tRNA(Phe) + 46 Pro-tRNA(Pro) + 78 Ser-tRNA(Ser) + 63 Thr-tRNA(Thr) + 58 Asp-tRNA(Asp) + 41 s_0428 + 68 s_0748 -> 3974 H+ + 1987 ADP + 3974 phosphate + 1987 GDP + 46 tRNA(Val), cytoplasmic + 65 tRNA(Ile), cytoplasmic + 117 tRNA(Leu), cytoplasmic + 19 tRNA(Trp), cytoplasmic + 14 tRNA(Met), cytoplasmic + 12 tRNA(Cys), cytoplasmic + 36 tRNA(His), cytoplasmic + 38 tRNA(Tyr), cytoplasmic + 43 tRNA(Ala), cytoplasmic + 50 tRNA(Asn), cytoplasmic + 40 tRNA(Gln), cytoplasmic + 43 tRNA(Gly), cytoplasmic + 74 tRNA(Lys), cytoplasmic + 42 tRNA(Phe), cytoplasmic + 46 tRNA(Pro), cytoplasmic + 78 tRNA(Ser), cytoplasmic + 63 tRNA(Thr), cytoplasmic + 58 tRNA(Asp), cytoplasmic + KLMA 60393 peptide + 41 s_1583 + 68 s_1591 | cytoplasm | - | - | -
r_KLMA_60401_peptide_translation | 1025 ATP + 2050 H2O + 1025 GTP + 31 Val-tRNA(Val) + 23 Ile-tRNA(Ile) + 32 Leu-tRNA(Leu) + 8 Trp-tRNA(Trp) + 11 Met-tRNA(Met) + 5 Cys-tRNA(Cys) + 18 His-tRNA(His) + 18 Tyr-tRNA(Tyr) + 39 Ala-tRNA(Ala) + 34 Asn-tRNA(Asn) + 30 Gln-tRNA(Gln) + 31 Gly-tRNA(Gly) + 30 Lys-tRNA(Lys) + 27 Phe-tRNA(Phe) + 36 Pro-tRNA(Pro) + 32 Ser-tRNA(Ser) + 25 Thr-tRNA(Thr) + 31 Asp-tRNA(Asp) + 26 s_0428 + 25 s_0748 -> 2050 H+ + 1025 ADP + 2050 phosphate + 1025 GDP + 31 tRNA(Val), cytoplasmic + 23 tRNA(Ile), cytoplasmic + 32 tRNA(Leu), cytoplasmic + 8 tRNA(Trp), cytoplasmic + 11 tRNA(Met), cytoplasmic + 5 tRNA(Cys), cytoplasmic + 18 tRNA(His), cytoplasmic + 18 tRNA(Tyr), cytoplasmic + 39 tRNA(Ala), cytoplasmic + 34 tRNA(Asn), cytoplasmic + 30 tRNA(Gln), cytoplasmic + 31 tRNA(Gly), cytoplasmic + 30 tRNA(Lys), cytoplasmic + 27 tRNA(Phe), cytoplasmic + 36 tRNA(Pro), cytoplasmic + 32 tRNA(Ser), cytoplasmic + 25 tRNA(Thr), cytoplasmic + 31 tRNA(Asp), cytoplasmic + KLMA 60401 peptide + 26 s_1583 + 25 s_1591 | cytoplasm | - | - | -
r_KLMA_60406_peptide_translation | 747 ATP + 1494 H2O + 747 GTP + 17 Val-tRNA(Val) + 30 Ile-tRNA(Ile) + 36 Leu-tRNA(Leu) + 3 Trp-tRNA(Trp) + 7 Met-tRNA(Met) + 9 Cys-tRNA(Cys) + 10 His-tRNA(His) + 14 Tyr-tRNA(Tyr) + 17 Ala-tRNA(Ala) + 17 Asn-tRNA(Asn) + 6 Gln-tRNA(Gln) + 26 Gly-tRNA(Gly) + 21 Lys-tRNA(Lys) + 20 Phe-tRNA(Phe) + 15 Pro-tRNA(Pro) + 30 Ser-tRNA(Ser) + 26 Thr-tRNA(Thr) + 24 Asp-tRNA(Asp) + 18 s_0428 + 27 s_0748 -> 1494 H+ + 747 ADP + 1494 phosphate + 747 GDP + 17 tRNA(Val), cytoplasmic + 30 tRNA(Ile), cytoplasmic + 36 tRNA(Leu), cytoplasmic + 3 tRNA(Trp), cytoplasmic + 7 tRNA(Met), cytoplasmic + 9 tRNA(Cys), cytoplasmic + 10 tRNA(His), cytoplasmic + 14 tRNA(Tyr), cytoplasmic + 17 tRNA(Ala), cytoplasmic + 17 tRNA(Asn), cytoplasmic + 6 tRNA(Gln), cytoplasmic + 26 tRNA(Gly), cytoplasmic + 21 tRNA(Lys), cytoplasmic + 20 tRNA(Phe), cytoplasmic + 15 tRNA(Pro), cytoplasmic + 30 tRNA(Ser), cytoplasmic + 26 tRNA(Thr), cytoplasmic + 24 tRNA(Asp), cytoplasmic + KLMA 60406 peptide + 18 s_1583 + 27 s_1591 | cytoplasm | - | - | -
r_KLMA_60412_peptide_translation | 973 ATP + 1946 H2O + 973 GTP + 34 Val-tRNA(Val) + 33 Ile-tRNA(Ile) + 46 Leu-tRNA(Leu) + 5 Trp-tRNA(Trp) + 15 Met-tRNA(Met) + 4 Cys-tRNA(Cys) + 10 His-tRNA(His) + 17 Tyr-tRNA(Tyr) + 32 Ala-tRNA(Ala) + 18 Asn-tRNA(Asn) + 13 Gln-tRNA(Gln) + 41 Gly-tRNA(Gly) + 40 Lys-tRNA(Lys) + 16 Phe-tRNA(Phe) + 24 Pro-tRNA(Pro) + 22 Ser-tRNA(Ser) + 33 Thr-tRNA(Thr) + 29 Asp-tRNA(Asp) + 15 s_0428 + 39 s_0748 -> 1946 H+ + 973 ADP + 1946 phosphate + 973 GDP + 34 tRNA(Val), cytoplasmic + 33 tRNA(Ile), cytoplasmic + 46 tRNA(Leu), cytoplasmic + 5 tRNA(Trp), cytoplasmic + 15 tRNA(Met), cytoplasmic + 4 tRNA(Cys), cytoplasmic + 10 tRNA(His), cytoplasmic + 17 tRNA(Tyr), cytoplasmic + 32 tRNA(Ala), cytoplasmic + 18 tRNA(Asn), cytoplasmic + 13 tRNA(Gln), cytoplasmic + 41 tRNA(Gly), cytoplasmic + 40 tRNA(Lys), cytoplasmic + 16 tRNA(Phe), cytoplasmic + 24 tRNA(Pro), cytoplasmic + 22 tRNA(Ser), cytoplasmic + 33 tRNA(Thr), cytoplasmic + 29 tRNA(Asp), cytoplasmic + KLMA 60412 peptide + 15 s_1583 + 39 s_1591 | cytoplasm | - | - | -
r_KLMA_60413_peptide_translation | 1091 ATP + 2182 H2O + 1091 GTP + 29 Val-tRNA(Val) + 30 Ile-tRNA(Ile) + 47 Leu-tRNA(Leu) + 12 Trp-tRNA(Trp) + 6 Met-tRNA(Met) + 4 Cys-tRNA(Cys) + 10 His-tRNA(His) + 33 Tyr-tRNA(Tyr) + 21 Ala-tRNA(Ala) + 25 Asn-tRNA(Asn) + 23 Gln-tRNA(Gln) + 38 Gly-tRNA(Gly) + 38 Lys-tRNA(Lys) + 35 Phe-tRNA(Phe) + 32 Pro-tRNA(Pro) + 33 Ser-tRNA(Ser) + 34 Thr-tRNA(Thr) + 39 Asp-tRNA(Asp) + 21 s_0428 + 35 s_0748 -> 2182 H+ + 1091 ADP + 2182 phosphate + 1091 GDP + 29 tRNA(Val), cytoplasmic + 30 tRNA(Ile), cytoplasmic + 47 tRNA(Leu), cytoplasmic + 12 tRNA(Trp), cytoplasmic + 6 tRNA(Met), cytoplasmic + 4 tRNA(Cys), cytoplasmic + 10 tRNA(His), cytoplasmic + 33 tRNA(Tyr), cytoplasmic + 21 tRNA(Ala), cytoplasmic + 25 tRNA(Asn), cytoplasmic + 23 tRNA(Gln), cytoplasmic + 38 tRNA(Gly), cytoplasmic + 38 tRNA(Lys), cytoplasmic + 35 tRNA(Phe), cytoplasmic + 32 tRNA(Pro), cytoplasmic + 33 tRNA(Ser), cytoplasmic + 34 tRNA(Thr), cytoplasmic + 39 tRNA(Asp), cytoplasmic + KLMA 60413 peptide + 21 s_1583 + 35 s_1591 | cytoplasm | - | - | -
r_KLMA_60414_peptide_translation | 1053 ATP + 2106 H2O + 1053 GTP + 43 Val-tRNA(Val) + 45 Ile-tRNA(Ile) + 54 Leu-tRNA(Leu) + 4 Trp-tRNA(Trp) + 24 Met-tRNA(Met) + 13 Cys-tRNA(Cys) + 10 His-tRNA(His) + 23 Tyr-tRNA(Tyr) + 47 Ala-tRNA(Ala) + 19 Asn-tRNA(Asn) + 11 Gln-tRNA(Gln) + 34 Gly-tRNA(Gly) + 35 Lys-tRNA(Lys) + 28 Phe-tRNA(Phe) + 15 Pro-tRNA(Pro) + 42 Ser-tRNA(Ser) + 25 Thr-tRNA(Thr) + 17 Asp-tRNA(Asp) + 14 s_0428 + 23 s_0748 -> 2106 H+ + 1053 ADP + 2106 phosphate + 1053 GDP + 43 tRNA(Val), cytoplasmic + 45 tRNA(Ile), cytoplasmic + 54 tRNA(Leu), cytoplasmic + 4 tRNA(Trp), cytoplasmic + 24 tRNA(Met), cytoplasmic + 13 tRNA(Cys), cytoplasmic + 10 tRNA(His), cytoplasmic + 23 tRNA(Tyr), cytoplasmic + 47 tRNA(Ala), cytoplasmic + 19 tRNA(Asn), cytoplasmic + 11 tRNA(Gln), cytoplasmic + 34 tRNA(Gly), cytoplasmic + 35 tRNA(Lys), cytoplasmic + 28 tRNA(Phe), cytoplasmic + 15 tRNA(Pro), cytoplasmic + 42 tRNA(Ser), cytoplasmic + 25 tRNA(Thr), cytoplasmic + 17 tRNA(Asp), cytoplasmic + KLMA 60414 peptide + 14 s_1583 + 23 s_1591 | cytoplasm | - | - | -
r_KLMA_60415_peptide_translation | 1091 ATP + 2182 H2O + 1091 GTP + 33 Val-tRNA(Val) + 27 Ile-tRNA(Ile) + 46 Leu-tRNA(Leu) + 11 Trp-tRNA(Trp) + 5 Met-tRNA(Met) + 5 Cys-tRNA(Cys) + 11 His-tRNA(His) + 33 Tyr-tRNA(Tyr) + 24 Ala-tRNA(Ala) + 25 Asn-tRNA(Asn) + 22 Gln-tRNA(Gln) + 35 Gly-tRNA(Gly) + 40 Lys-tRNA(Lys) + 35 Phe-tRNA(Phe) + 31 Pro-tRNA(Pro) + 33 Ser-tRNA(Ser) + 33 Thr-tRNA(Thr) + 38 Asp-tRNA(Asp) + 20 s_0428 + 38 s_0748 -> 2182 H+ + 1091 ADP + 2182 phosphate + 1091 GDP + 33 tRNA(Val), cytoplasmic + 27 tRNA(Ile), cytoplasmic + 46 tRNA(Leu), cytoplasmic + 11 tRNA(Trp), cytoplasmic + 5 tRNA(Met), cytoplasmic + 5 tRNA(Cys), cytoplasmic + 11 tRNA(His), cytoplasmic + 33 tRNA(Tyr), cytoplasmic + 24 tRNA(Ala), cytoplasmic + 25 tRNA(Asn), cytoplasmic + 22 tRNA(Gln), cytoplasmic + 35 tRNA(Gly), cytoplasmic + 40 tRNA(Lys), cytoplasmic + 35 tRNA(Phe), cytoplasmic + 31 tRNA(Pro), cytoplasmic + 33 tRNA(Ser), cytoplasmic + 33 tRNA(Thr), cytoplasmic + 38 tRNA(Asp), cytoplasmic + KLMA 60415 peptide + 20 s_1583 + 38 s_1591 | cytoplasm | - | - | -
r_KLMA_60417_peptide_translation | 1073 ATP + 2146 H2O + 1073 GTP + 44 Val-tRNA(Val) + 35 Ile-tRNA(Ile) + 41 Leu-tRNA(Leu) + 10 Trp-tRNA(Trp) + 23 Met-tRNA(Met) + 11 Cys-tRNA(Cys) + 10 His-tRNA(His) + 23 Tyr-tRNA(Tyr) + 38 Ala-tRNA(Ala) + 19 Asn-tRNA(Asn) + 19 Gln-tRNA(Gln) + 19 Gly-tRNA(Gly) + 44 Lys-tRNA(Lys) + 29 Phe-tRNA(Phe) + 29 Pro-tRNA(Pro) + 33 Ser-tRNA(Ser) + 27 Thr-tRNA(Thr) + 33 Asp-tRNA(Asp) + 18 s_0428 + 31 s_0748 -> 2146 H+ + 1073 ADP + 2146 phosphate + 1073 GDP + 44 tRNA(Val), cytoplasmic + 35 tRNA(Ile), cytoplasmic + 41 tRNA(Leu), cytoplasmic + 10 tRNA(Trp), cytoplasmic + 23 tRNA(Met), cytoplasmic + 11 tRNA(Cys), cytoplasmic + 10 tRNA(His), cytoplasmic + 23 tRNA(Tyr), cytoplasmic + 38 tRNA(Ala), cytoplasmic + 19 tRNA(Asn), cytoplasmic + 19 tRNA(Gln), cytoplasmic + 19 tRNA(Gly), cytoplasmic + 44 tRNA(Lys), cytoplasmic + 29 tRNA(Phe), cytoplasmic + 29 tRNA(Pro), cytoplasmic + 33 tRNA(Ser), cytoplasmic + 27 tRNA(Thr), cytoplasmic + 33 tRNA(Asp), cytoplasmic + KLMA 60417 peptide + 18 s_1583 + 31 s_1591 | cytoplasm | - | - | -
r_KLMA_60419_peptide_translation | 1057 ATP + 2114 H2O + 1057 GTP + 38 Val-tRNA(Val) + 50 Ile-tRNA(Ile) + 80 Leu-tRNA(Leu) + 5 Trp-tRNA(Trp) + 15 Met-tRNA(Met) + 4 Cys-tRNA(Cys) + 7 His-tRNA(His) + 17 Tyr-tRNA(Tyr) + 34 Ala-tRNA(Ala) + 23 Asn-tRNA(Asn) + 9 Gln-tRNA(Gln) + 25 Gly-tRNA(Gly) + 26 Lys-tRNA(Lys) + 40 Phe-tRNA(Phe) + 27 Pro-tRNA(Pro) + 49 Ser-tRNA(Ser) + 29 Thr-tRNA(Thr) + 18 Asp-tRNA(Asp) + 13 s_0428 + 19 s_0748 -> 2114 H+ + 1057 ADP + 2114 phosphate + 1057 GDP + 38 tRNA(Val), cytoplasmic + 50 tRNA(Ile), cytoplasmic + 80 tRNA(Leu), cytoplasmic + 5 tRNA(Trp), cytoplasmic + 15 tRNA(Met), cytoplasmic + 4 tRNA(Cys), cytoplasmic + 7 tRNA(His), cytoplasmic + 17 tRNA(Tyr), cytoplasmic + 34 tRNA(Ala), cytoplasmic + 23 tRNA(Asn), cytoplasmic + 9 tRNA(Gln), cytoplasmic + 25 tRNA(Gly), cytoplasmic + 26 tRNA(Lys), cytoplasmic + 40 tRNA(Phe), cytoplasmic + 27 tRNA(Pro), cytoplasmic + 49 tRNA(Ser), cytoplasmic + 29 tRNA(Thr), cytoplasmic + 18 tRNA(Asp), cytoplasmic + KLMA 60419 peptide + 13 s_1583 + 19 s_1591 | cytoplasm | - | - | -
r_KLMA_60420_peptide_translation | 989 ATP + 1978 H2O + 989 GTP + 41 Val-tRNA(Val) + 38 Ile-tRNA(Ile) + 41 Leu-tRNA(Leu) + Trp-tRNA(Trp) + 11 Met-tRNA(Met) + 4 Cys-tRNA(Cys) + 12 His-tRNA(His) + 14 Tyr-tRNA(Tyr) + 46 Ala-tRNA(Ala) + 15 Asn-tRNA(Asn) + 13 Gln-tRNA(Gln) + 54 Gly-tRNA(Gly) + 43 Lys-tRNA(Lys) + 15 Phe-tRNA(Phe) + 16 Pro-tRNA(Pro) + 28 Ser-tRNA(Ser) + 25 Thr-tRNA(Thr) + 22 Asp-tRNA(Asp) + 16 s_0428 + 39 s_0748 -> 1978 H+ + 989 ADP + 1978 phosphate + 989 GDP + 41 tRNA(Val), cytoplasmic + 38 tRNA(Ile), cytoplasmic + 41 tRNA(Leu), cytoplasmic + tRNA(Trp), cytoplasmic + 11 tRNA(Met), cytoplasmic + 4 tRNA(Cys), cytoplasmic + 12 tRNA(His), cytoplasmic + 14 tRNA(Tyr), cytoplasmic + 46 tRNA(Ala), cytoplasmic + 15 tRNA(Asn), cytoplasmic + 13 tRNA(Gln), cytoplasmic + 54 tRNA(Gly), cytoplasmic + 43 tRNA(Lys), cytoplasmic + 15 tRNA(Phe), cytoplasmic + 16 tRNA(Pro), cytoplasmic + 28 tRNA(Ser), cytoplasmic + 25 tRNA(Thr), cytoplasmic + 22 tRNA(Asp), cytoplasmic + KLMA 60420 peptide + 16 s_1583 + 39 s_1591 | cytoplasm | - | - | -
r_KLMA_60423_peptide_translation | 1063 ATP + 2126 H2O + 1063 GTP + 34 Val-tRNA(Val) + 38 Ile-tRNA(Ile) + 44 Leu-tRNA(Leu) + 7 Trp-tRNA(Trp) + 16 Met-tRNA(Met) + 8 Cys-tRNA(Cys) + 10 His-tRNA(His) + 24 Tyr-tRNA(Tyr) + 27 Ala-tRNA(Ala) + 24 Asn-tRNA(Asn) + 13 Gln-tRNA(Gln) + 31 Gly-tRNA(Gly) + 38 Lys-tRNA(Lys) + 26 Phe-tRNA(Phe) + 29 Pro-tRNA(Pro) + 29 Ser-tRNA(Ser) + 37 Thr-tRNA(Thr) + 41 Asp-tRNA(Asp) + 22 s_0428 + 33 s_0748 -> 2126 H+ + 1063 ADP + 2126 phosphate + 1063 GDP + 34 tRNA(Val), cytoplasmic + 38 tRNA(Ile), cytoplasmic + 44 tRNA(Leu), cytoplasmic + 7 tRNA(Trp), cytoplasmic + 16 tRNA(Met), cytoplasmic + 8 tRNA(Cys), cytoplasmic + 10 tRNA(His), cytoplasmic + 24 tRNA(Tyr), cytoplasmic + 27 tRNA(Ala), cytoplasmic + 24 tRNA(Asn), cytoplasmic + 13 tRNA(Gln), cytoplasmic + 31 tRNA(Gly), cytoplasmic + 38 tRNA(Lys), cytoplasmic + 26 tRNA(Phe), cytoplasmic + 29 tRNA(Pro), cytoplasmic + 29 tRNA(Ser), cytoplasmic + 37 tRNA(Thr), cytoplasmic + 41 tRNA(Asp), cytoplasmic + KLMA 60423 peptide + 22 s_1583 + 33 s_1591 | cytoplasm | - | - | -
r_KLMA_60425_peptide_translation | 721 ATP + 1442 H2O + 721 GTP + 24 Val-tRNA(Val) + 17 Ile-tRNA(Ile) + 30 Leu-tRNA(Leu) + 3 Trp-tRNA(Trp) + 3 Met-tRNA(Met) + Cys-tRNA(Cys) + 11 His-tRNA(His) + 13 Tyr-tRNA(Tyr) + 26 Ala-tRNA(Ala) + 20 Asn-tRNA(Asn) + 10 Gln-tRNA(Gln) + 23 Gly-tRNA(Gly) + 31 Lys-tRNA(Lys) + 22 Phe-tRNA(Phe) + 19 Pro-tRNA(Pro) + 25 Ser-tRNA(Ser) + 28 Thr-tRNA(Thr) + 20 Asp-tRNA(Asp) + 10 s_0428 + 24 s_0748 -> 1442 H+ + 721 ADP + 1442 phosphate + 721 GDP + 24 tRNA(Val), cytoplasmic + 17 tRNA(Ile), cytoplasmic + 30 tRNA(Leu), cytoplasmic + 3 tRNA(Trp), cytoplasmic + 3 tRNA(Met), cytoplasmic + tRNA(Cys), cytoplasmic + 11 tRNA(His), cytoplasmic + 13 tRNA(Tyr), cytoplasmic + 26 tRNA(Ala), cytoplasmic + 20 tRNA(Asn), cytoplasmic + 10 tRNA(Gln), cytoplasmic + 23 tRNA(Gly), cytoplasmic + 31 tRNA(Lys), cytoplasmic + 22 tRNA(Phe), cytoplasmic + 19 tRNA(Pro), cytoplasmic + 25 tRNA(Ser), cytoplasmic + 28 tRNA(Thr), cytoplasmic + 20 tRNA(Asp), cytoplasmic + KLMA 60425 peptide + 10 s_1583 + 24 s_1591 | cytoplasm | - | - | -
r_KLMA_60426_peptide_translation | 781 ATP + 1562 H2O + 781 GTP + 24 Val-tRNA(Val) + 28 Ile-tRNA(Ile) + 38 Leu-tRNA(Leu) + 5 Trp-tRNA(Trp) + 14 Met-tRNA(Met) + 8 Cys-tRNA(Cys) + 12 His-tRNA(His) + 14 Tyr-tRNA(Tyr) + 20 Ala-tRNA(Ala) + 18 Asn-tRNA(Asn) + 12 Gln-tRNA(Gln) + 24 Gly-tRNA(Gly) + 25 Lys-tRNA(Lys) + 22 Phe-tRNA(Phe) + 14 Pro-tRNA(Pro) + 27 Ser-tRNA(Ser) + 17 Thr-tRNA(Thr) + 18 Asp-tRNA(Asp) + 18 s_0428 + 32 s_0748 -> 1562 H+ + 781 ADP + 1562 phosphate + 781 GDP + 24 tRNA(Val), cytoplasmic + 28 tRNA(Ile), cytoplasmic + 38 tRNA(Leu), cytoplasmic + 5 tRNA(Trp), cytoplasmic + 14 tRNA(Met), cytoplasmic + 8 tRNA(Cys), cytoplasmic + 12 tRNA(His), cytoplasmic + 14 tRNA(Tyr), cytoplasmic + 20 tRNA(Ala), cytoplasmic + 18 tRNA(Asn), cytoplasmic + 12 tRNA(Gln), cytoplasmic + 24 tRNA(Gly), cytoplasmic + 25 tRNA(Lys), cytoplasmic + 22 tRNA(Phe), cytoplasmic + 14 tRNA(Pro), cytoplasmic + 27 tRNA(Ser), cytoplasmic + 17 tRNA(Thr), cytoplasmic + 18 tRNA(Asp), cytoplasmic + KLMA 60426 peptide + 18 s_1583 + 32 s_1591 | cytoplasm | - | - | -
r_KLMA_60427_peptide_translation | 801 ATP + 1602 H2O + 801 GTP + 28 Val-tRNA(Val) + 26 Ile-tRNA(Ile) + 33 Leu-tRNA(Leu) + 2 Trp-tRNA(Trp) + 5 Met-tRNA(Met) + 5 Cys-tRNA(Cys) + 9 His-tRNA(His) + 12 Tyr-tRNA(Tyr) + 40 Ala-tRNA(Ala) + 17 Asn-tRNA(Asn) + 17 Gln-tRNA(Gln) + 32 Gly-tRNA(Gly) + 34 Lys-tRNA(Lys) + 19 Phe-tRNA(Phe) + 15 Pro-tRNA(Pro) + 32 Ser-tRNA(Ser) + 17 Thr-tRNA(Thr) + 21 Asp-tRNA(Asp) + 10 s_0428 + 26 s_0748 -> 1602 H+ + 801 ADP + 1602 phosphate + 801 GDP + 28 tRNA(Val), cytoplasmic + 26 tRNA(Ile), cytoplasmic + 33 tRNA(Leu), cytoplasmic + 2 tRNA(Trp), cytoplasmic + 5 tRNA(Met), cytoplasmic + 5 tRNA(Cys), cytoplasmic + 9 tRNA(His), cytoplasmic + 12 tRNA(Tyr), cytoplasmic + 40 tRNA(Ala), cytoplasmic + 17 tRNA(Asn), cytoplasmic + 17 tRNA(Gln), cytoplasmic + 32 tRNA(Gly), cytoplasmic + 34 tRNA(Lys), cytoplasmic + 19 tRNA(Phe), cytoplasmic + 15 tRNA(Pro), cytoplasmic + 32 tRNA(Ser), cytoplasmic + 17 tRNA(Thr), cytoplasmic + 21 tRNA(Asp), cytoplasmic + KLMA 60427 peptide + 10 s_1583 + 26 s_1591 | cytoplasm | - | - | -
r_KLMA_60434_peptide_translation | 575 ATP + 1150 H2O + 575 GTP + 28 Val-tRNA(Val) + 18 Ile-tRNA(Ile) + 24 Leu-tRNA(Leu) + 11 Met-tRNA(Met) + 6 Cys-tRNA(Cys) + 3 His-tRNA(His) + 7 Tyr-tRNA(Tyr) + 33 Ala-tRNA(Ala) + 8 Asn-tRNA(Asn) + 5 Gln-tRNA(Gln) + 27 Gly-tRNA(Gly) + 23 Lys-tRNA(Lys) + 5 Phe-tRNA(Phe) + 13 Pro-tRNA(Pro) + 22 Ser-tRNA(Ser) + 17 Thr-tRNA(Thr) + 2 Asp-tRNA(Asp) + 7 s_0428 + 28 s_0748 -> 1150 H+ + 575 ADP + 1150 phosphate + 575 GDP + 28 tRNA(Val), cytoplasmic + 18 tRNA(Ile), cytoplasmic + 24 tRNA(Leu), cytoplasmic + 11 tRNA(Met), cytoplasmic + 6 tRNA(Cys), cytoplasmic + 3 tRNA(His), cytoplasmic + 7 tRNA(Tyr), cytoplasmic + 33 tRNA(Ala), cytoplasmic + 8 tRNA(Asn), cytoplasmic + 5 tRNA(Gln), cytoplasmic + 27 tRNA(Gly), cytoplasmic + 23 tRNA(Lys), cytoplasmic + 5 tRNA(Phe), cytoplasmic + 13 tRNA(Pro), cytoplasmic + 22 tRNA(Ser), cytoplasmic + 17 tRNA(Thr), cytoplasmic + 2 tRNA(Asp), cytoplasmic + KLMA 60434 peptide + 7 s_1583 + 28 s_1591 | cytoplasm | - | - | -
r_KLMA_60439_peptide_translation | 1723 ATP + 3446 H2O + 1723 GTP + 41 Val-tRNA(Val) + 53 Ile-tRNA(Ile) + 84 Leu-tRNA(Leu) + 8 Trp-tRNA(Trp) + 12 Met-tRNA(Met) + 11 Cys-tRNA(Cys) + 26 His-tRNA(His) + 28 Tyr-tRNA(Tyr) + 53 Ala-tRNA(Ala) + 48 Asn-tRNA(Asn) + 35 Gln-tRNA(Gln) + 41 Gly-tRNA(Gly) + 58 Lys-tRNA(Lys) + 43 Phe-tRNA(Phe) + 36 Pro-tRNA(Pro) + 93 Ser-tRNA(Ser) + 50 Thr-tRNA(Thr) + 51 Asp-tRNA(Asp) + 38 s_0428 + 52 s_0748 -> 3446 H+ + 1723 ADP + 3446 phosphate + 1723 GDP + 41 tRNA(Val), cytoplasmic + 53 tRNA(Ile), cytoplasmic + 84 tRNA(Leu), cytoplasmic + 8 tRNA(Trp), cytoplasmic + 12 tRNA(Met), cytoplasmic + 11 tRNA(Cys), cytoplasmic + 26 tRNA(His), cytoplasmic + 28 tRNA(Tyr), cytoplasmic + 53 tRNA(Ala), cytoplasmic + 48 tRNA(Asn), cytoplasmic + 35 tRNA(Gln), cytoplasmic + 41 tRNA(Gly), cytoplasmic + 58 tRNA(Lys), cytoplasmic + 43 tRNA(Phe), cytoplasmic + 36 tRNA(Pro), cytoplasmic + 93 tRNA(Ser), cytoplasmic + 50 tRNA(Thr), cytoplasmic + 51 tRNA(Asp), cytoplasmic + KLMA 60439 peptide + 38 s_1583 + 52 s_1591 | cytoplasm | - | - | -
r_KLMA_60442_peptide_translation | 1051 ATP + 2102 H2O + 1051 GTP + 39 Val-tRNA(Val) + 48 Ile-tRNA(Ile) + 43 Leu-tRNA(Leu) + 2 Trp-tRNA(Trp) + 10 Met-tRNA(Met) + 8 Cys-tRNA(Cys) + 10 His-tRNA(His) + 9 Tyr-tRNA(Tyr) + 37 Ala-tRNA(Ala) + 21 Asn-tRNA(Asn) + 20 Gln-tRNA(Gln) + 41 Gly-tRNA(Gly) + 40 Lys-tRNA(Lys) + 16 Phe-tRNA(Phe) + 30 Pro-tRNA(Pro) + 29 Ser-tRNA(Ser) + 24 Thr-tRNA(Thr) + 34 Asp-tRNA(Asp) + 25 s_0428 + 39 s_0748 -> 2102 H+ + 1051 ADP + 2102 phosphate + 1051 GDP + 39 tRNA(Val), cytoplasmic + 48 tRNA(Ile), cytoplasmic + 43 tRNA(Leu), cytoplasmic + 2 tRNA(Trp), cytoplasmic + 10 tRNA(Met), cytoplasmic + 8 tRNA(Cys), cytoplasmic + 10 tRNA(His), cytoplasmic + 9 tRNA(Tyr), cytoplasmic + 37 tRNA(Ala), cytoplasmic + 21 tRNA(Asn), cytoplasmic + 20 tRNA(Gln), cytoplasmic + 41 tRNA(Gly), cytoplasmic + 40 tRNA(Lys), cytoplasmic + 16 tRNA(Phe), cytoplasmic + 30 tRNA(Pro), cytoplasmic + 29 tRNA(Ser), cytoplasmic + 24 tRNA(Thr), cytoplasmic + 34 tRNA(Asp), cytoplasmic + KLMA 60442 peptide + 25 s_1583 + 39 s_1591 | cytoplasm | - | - | -
r_KLMA_60445_peptide_translation | 931 ATP + 1862 H2O + 931 GTP + 36 Val-tRNA(Val) + 24 Ile-tRNA(Ile) + 38 Leu-tRNA(Leu) + 3 Trp-tRNA(Trp) + 7 Met-tRNA(Met) + 7 Cys-tRNA(Cys) + 8 His-tRNA(His) + 26 Tyr-tRNA(Tyr) + 38 Ala-tRNA(Ala) + 23 Asn-tRNA(Asn) + 11 Gln-tRNA(Gln) + 33 Gly-tRNA(Gly) + 35 Lys-tRNA(Lys) + 18 Phe-tRNA(Phe) + 21 Pro-tRNA(Pro) + 35 Ser-tRNA(Ser) + 29 Thr-tRNA(Thr) + 32 Asp-tRNA(Asp) + 16 s_0428 + 25 s_0748 -> 1862 H+ + 931 ADP + 1862 phosphate + 931 GDP + 36 tRNA(Val), cytoplasmic + 24 tRNA(Ile), cytoplasmic + 38 tRNA(Leu), cytoplasmic + 3 tRNA(Trp), cytoplasmic + 7 tRNA(Met), cytoplasmic + 7 tRNA(Cys), cytoplasmic + 8 tRNA(His), cytoplasmic + 26 tRNA(Tyr), cytoplasmic + 38 tRNA(Ala), cytoplasmic + 23 tRNA(Asn), cytoplasmic + 11 tRNA(Gln), cytoplasmic + 33 tRNA(Gly), cytoplasmic + 35 tRNA(Lys), cytoplasmic + 18 tRNA(Phe), cytoplasmic + 21 tRNA(Pro), cytoplasmic + 35 tRNA(Ser), cytoplasmic + 29 tRNA(Thr), cytoplasmic + 32 tRNA(Asp), cytoplasmic + KLMA 60445 peptide + 16 s_1583 + 25 s_1591 | cytoplasm | - | - | -
r_KLMA_60451_peptide_translation | 527 ATP + 1054 H2O + 527 GTP + 18 Val-tRNA(Val) + 16 Ile-tRNA(Ile) + 24 Leu-tRNA(Leu) + 3 Trp-tRNA(Trp) + 8 Met-tRNA(Met) + 2 Cys-tRNA(Cys) + 6 His-tRNA(His) + 4 Tyr-tRNA(Tyr) + 17 Ala-tRNA(Ala) + 13 Asn-tRNA(Asn) + 9 Gln-tRNA(Gln) + 12 Gly-tRNA(Gly) + 24 Lys-tRNA(Lys) + 10 Phe-tRNA(Phe) + 14 Pro-tRNA(Pro) + 19 Ser-tRNA(Ser) + 18 Thr-tRNA(Thr) + 14 Asp-tRNA(Asp) + 10 s_0428 + 22 s_0748 -> 1054 H+ + 527 ADP + 1054 phosphate + 527 GDP + 18 tRNA(Val), cytoplasmic + 16 tRNA(Ile), cytoplasmic + 24 tRNA(Leu), cytoplasmic + 3 tRNA(Trp), cytoplasmic + 8 tRNA(Met), cytoplasmic + 2 tRNA(Cys), cytoplasmic + 6 tRNA(His), cytoplasmic + 4 tRNA(Tyr), cytoplasmic + 17 tRNA(Ala), cytoplasmic + 13 tRNA(Asn), cytoplasmic + 9 tRNA(Gln), cytoplasmic + 12 tRNA(Gly), cytoplasmic + 24 tRNA(Lys), cytoplasmic + 10 tRNA(Phe), cytoplasmic + 14 tRNA(Pro), cytoplasmic + 19 tRNA(Ser), cytoplasmic + 18 tRNA(Thr), cytoplasmic + 14 tRNA(Asp), cytoplasmic + KLMA 60451 peptide + 10 s_1583 + 22 s_1591 | cytoplasm | - | - | -
r_KLMA_60452_peptide_translation | 705 ATP + 1410 H2O + 705 GTP + 23 Val-tRNA(Val) + 23 Ile-tRNA(Ile) + 35 Leu-tRNA(Leu) + 2 Trp-tRNA(Trp) + 9 Met-tRNA(Met) + 5 Cys-tRNA(Cys) + 7 His-tRNA(His) + 12 Tyr-tRNA(Tyr) + 25 Ala-tRNA(Ala) + 20 Asn-tRNA(Asn) + 10 Gln-tRNA(Gln) + 32 Gly-tRNA(Gly) + 19 Lys-tRNA(Lys) + 14 Phe-tRNA(Phe) + 10 Pro-tRNA(Pro) + 30 Ser-tRNA(Ser) + 17 Thr-tRNA(Thr) + 19 Asp-tRNA(Asp) + 17 s_0428 + 23 s_0748 -> 1410 H+ + 705 ADP + 1410 phosphate + 705 GDP + 23 tRNA(Val), cytoplasmic + 23 tRNA(Ile), cytoplasmic + 35 tRNA(Leu), cytoplasmic + 2 tRNA(Trp), cytoplasmic + 9 tRNA(Met), cytoplasmic + 5 tRNA(Cys), cytoplasmic + 7 tRNA(His), cytoplasmic + 12 tRNA(Tyr), cytoplasmic + 25 tRNA(Ala), cytoplasmic + 20 tRNA(Asn), cytoplasmic + 10 tRNA(Gln), cytoplasmic + 32 tRNA(Gly), cytoplasmic + 19 tRNA(Lys), cytoplasmic + 14 tRNA(Phe), cytoplasmic + 10 tRNA(Pro), cytoplasmic + 30 tRNA(Ser), cytoplasmic + 17 tRNA(Thr), cytoplasmic + 19 tRNA(Asp), cytoplasmic + KLMA 60452 peptide + 17 s_1583 + 23 s_1591 | cytoplasm | - | - | -
r_KLMA_60455_peptide_translation | 1283 ATP + 2566 H2O + 1283 GTP + 36 Val-tRNA(Val) + 30 Ile-tRNA(Ile) + 62 Leu-tRNA(Leu) + 18 Trp-tRNA(Trp) + 21 Met-tRNA(Met) + 5 Cys-tRNA(Cys) + 17 His-tRNA(His) + 28 Tyr-tRNA(Tyr) + 28 Ala-tRNA(Ala) + 35 Asn-tRNA(Asn) + 19 Gln-tRNA(Gln) + 47 Gly-tRNA(Gly) + 43 Lys-tRNA(Lys) + 28 Phe-tRNA(Phe) + 26 Pro-tRNA(Pro) + 48 Ser-tRNA(Ser) + 36 Thr-tRNA(Thr) + 49 Asp-tRNA(Asp) + 23 s_0428 + 42 s_0748 -> 2566 H+ + 1283 ADP + 2566 phosphate + 1283 GDP + 36 tRNA(Val), cytoplasmic + 30 tRNA(Ile), cytoplasmic + 62 tRNA(Leu), cytoplasmic + 18 tRNA(Trp), cytoplasmic + 21 tRNA(Met), cytoplasmic + 5 tRNA(Cys), cytoplasmic + 17 tRNA(His), cytoplasmic + 28 tRNA(Tyr), cytoplasmic + 28 tRNA(Ala), cytoplasmic + 35 tRNA(Asn), cytoplasmic + 19 tRNA(Gln), cytoplasmic + 47 tRNA(Gly), cytoplasmic + 43 tRNA(Lys), cytoplasmic + 28 tRNA(Phe), cytoplasmic + 26 tRNA(Pro), cytoplasmic + 48 tRNA(Ser), cytoplasmic + 36 tRNA(Thr), cytoplasmic + 49 tRNA(Asp), cytoplasmic + KLMA 60455 peptide + 23 s_1583 + 42 s_1591 | cytoplasm | - | - | -
r_KLMA_60457_peptide_translation | 449 ATP + 898 H2O + 449 GTP + 11 Val-tRNA(Val) + 12 Ile-tRNA(Ile) + 27 Leu-tRNA(Leu) + 4 Trp-tRNA(Trp) + 9 Met-tRNA(Met) + 7 His-tRNA(His) + 16 Tyr-tRNA(Tyr) + 17 Ala-tRNA(Ala) + 11 Asn-tRNA(Asn) + 8 Gln-tRNA(Gln) + 16 Gly-tRNA(Gly) + 11 Lys-tRNA(Lys) + 14 Phe-tRNA(Phe) + 8 Pro-tRNA(Pro) + 11 Ser-tRNA(Ser) + 12 Thr-tRNA(Thr) + 12 Asp-tRNA(Asp) + 5 s_0428 + 13 s_0748 -> 898 H+ + 449 ADP + 898 phosphate + 449 GDP + 11 tRNA(Val), cytoplasmic + 12 tRNA(Ile), cytoplasmic + 27 tRNA(Leu), cytoplasmic + 4 tRNA(Trp), cytoplasmic + 9 tRNA(Met), cytoplasmic + 7 tRNA(His), cytoplasmic + 16 tRNA(Tyr), cytoplasmic + 17 tRNA(Ala), cytoplasmic + 11 tRNA(Asn), cytoplasmic + 8 tRNA(Gln), cytoplasmic + 16 tRNA(Gly), cytoplasmic + 11 tRNA(Lys), cytoplasmic + 14 tRNA(Phe), cytoplasmic + 8 tRNA(Pro), cytoplasmic + 11 tRNA(Ser), cytoplasmic + 12 tRNA(Thr), cytoplasmic + 12 tRNA(Asp), cytoplasmic + KLMA 60457 peptide + 5 s_1583 + 13 s_1591 | cytoplasm | - | - | -
r_KLMA_60461_peptide_translation | 1879 ATP + 3758 H2O + 1879 GTP + 72 Val-tRNA(Val) + 64 Ile-tRNA(Ile) + 72 Leu-tRNA(Leu) + 10 Trp-tRNA(Trp) + 19 Met-tRNA(Met) + 12 Cys-tRNA(Cys) + 20 His-tRNA(His) + 31 Tyr-tRNA(Tyr) + 92 Ala-tRNA(Ala) + 37 Asn-tRNA(Asn) + 33 Gln-tRNA(Gln) + 71 Gly-tRNA(Gly) + 54 Lys-tRNA(Lys) + 29 Phe-tRNA(Phe) + 32 Pro-tRNA(Pro) + 77 Ser-tRNA(Ser) + 64 Thr-tRNA(Thr) + 54 Asp-tRNA(Asp) + 45 s_0428 + 51 s_0748 -> 3758 H+ + 1879 ADP + 3758 phosphate + 1879 GDP + 72 tRNA(Val), cytoplasmic + 64 tRNA(Ile), cytoplasmic + 72 tRNA(Leu), cytoplasmic + 10 tRNA(Trp), cytoplasmic + 19 tRNA(Met), cytoplasmic + 12 tRNA(Cys), cytoplasmic + 20 tRNA(His), cytoplasmic + 31 tRNA(Tyr), cytoplasmic + 92 tRNA(Ala), cytoplasmic + 37 tRNA(Asn), cytoplasmic + 33 tRNA(Gln), cytoplasmic + 71 tRNA(Gly), cytoplasmic + 54 tRNA(Lys), cytoplasmic + 29 tRNA(Phe), cytoplasmic + 32 tRNA(Pro), cytoplasmic + 77 tRNA(Ser), cytoplasmic + 64 tRNA(Thr), cytoplasmic + 54 tRNA(Asp), cytoplasmic + KLMA 60461 peptide + 45 s_1583 + 51 s_1591 | cytoplasm | - | - | -
r_KLMA_60462_peptide_translation | 679 ATP + 1358 H2O + 679 GTP + 13 Val-tRNA(Val) + 18 Ile-tRNA(Ile) + 30 Leu-tRNA(Leu) + 3 Trp-tRNA(Trp) + 9 Met-tRNA(Met) + 6 Cys-tRNA(Cys) + 11 His-tRNA(His) + 15 Tyr-tRNA(Tyr) + 22 Ala-tRNA(Ala) + 26 Asn-tRNA(Asn) + 10 Gln-tRNA(Gln) + 24 Gly-tRNA(Gly) + 29 Lys-tRNA(Lys) + 20 Phe-tRNA(Phe) + 16 Pro-tRNA(Pro) + 17 Ser-tRNA(Ser) + 10 Thr-tRNA(Thr) + 19 Asp-tRNA(Asp) + 13 s_0428 + 28 s_0748 -> 1358 H+ + 679 ADP + 1358 phosphate + 679 GDP + 13 tRNA(Val), cytoplasmic + 18 tRNA(Ile), cytoplasmic + 30 tRNA(Leu), cytoplasmic + 3 tRNA(Trp), cytoplasmic + 9 tRNA(Met), cytoplasmic + 6 tRNA(Cys), cytoplasmic + 11 tRNA(His), cytoplasmic + 15 tRNA(Tyr), cytoplasmic + 22 tRNA(Ala), cytoplasmic + 26 tRNA(Asn), cytoplasmic + 10 tRNA(Gln), cytoplasmic + 24 tRNA(Gly), cytoplasmic + 29 tRNA(Lys), cytoplasmic + 20 tRNA(Phe), cytoplasmic + 16 tRNA(Pro), cytoplasmic + 17 tRNA(Ser), cytoplasmic + 10 tRNA(Thr), cytoplasmic + 19 tRNA(Asp), cytoplasmic + KLMA 60462 peptide + 13 s_1583 + 28 s_1591 | cytoplasm | - | - | -
r_KLMA_60464_peptide_translation | 919 ATP + 1838 H2O + 919 GTP + 33 Val-tRNA(Val) + 47 Ile-tRNA(Ile) + 47 Leu-tRNA(Leu) + 4 Trp-tRNA(Trp) + 8 Met-tRNA(Met) + 8 Cys-tRNA(Cys) + 10 His-tRNA(His) + 15 Tyr-tRNA(Tyr) + 27 Ala-tRNA(Ala) + 20 Asn-tRNA(Asn) + 18 Gln-tRNA(Gln) + 19 Gly-tRNA(Gly) + 31 Lys-tRNA(Lys) + 16 Phe-tRNA(Phe) + 20 Pro-tRNA(Pro) + 34 Ser-tRNA(Ser) + 25 Thr-tRNA(Thr) + 38 Asp-tRNA(Asp) + 21 s_0428 + 18 s_0748 -> 1838 H+ + 919 ADP + 1838 phosphate + 919 GDP + 33 tRNA(Val), cytoplasmic + 47 tRNA(Ile), cytoplasmic + 47 tRNA(Leu), cytoplasmic + 4 tRNA(Trp), cytoplasmic + 8 tRNA(Met), cytoplasmic + 8 tRNA(Cys), cytoplasmic + 10 tRNA(His), cytoplasmic + 15 tRNA(Tyr), cytoplasmic + 27 tRNA(Ala), cytoplasmic + 20 tRNA(Asn), cytoplasmic + 18 tRNA(Gln), cytoplasmic + 19 tRNA(Gly), cytoplasmic + 31 tRNA(Lys), cytoplasmic + 16 tRNA(Phe), cytoplasmic + 20 tRNA(Pro), cytoplasmic + 34 tRNA(Ser), cytoplasmic + 25 tRNA(Thr), cytoplasmic + 38 tRNA(Asp), cytoplasmic + KLMA 60464 peptide + 21 s_1583 + 18 s_1591 | cytoplasm | - | - | -
r_KLMA_60465_peptide_translation | 1719 ATP + 3438 H2O + 1719 GTP + 58 Val-tRNA(Val) + 82 Ile-tRNA(Ile) + 92 Leu-tRNA(Leu) + 12 Trp-tRNA(Trp) + 34 Met-tRNA(Met) + 8 Cys-tRNA(Cys) + 14 His-tRNA(His) + 23 Tyr-tRNA(Tyr) + 56 Ala-tRNA(Ala) + 33 Asn-tRNA(Asn) + 33 Gln-tRNA(Gln) + 46 Gly-tRNA(Gly) + 48 Lys-tRNA(Lys) + 41 Phe-tRNA(Phe) + 36 Pro-tRNA(Pro) + 92 Ser-tRNA(Ser) + 58 Thr-tRNA(Thr) + 33 Asp-tRNA(Asp) + 20 s_0428 + 40 s_0748 -> 3438 H+ + 1719 ADP + 3438 phosphate + 1719 GDP + 58 tRNA(Val), cytoplasmic + 82 tRNA(Ile), cytoplasmic + 92 tRNA(Leu), cytoplasmic + 12 tRNA(Trp), cytoplasmic + 34 tRNA(Met), cytoplasmic + 8 tRNA(Cys), cytoplasmic + 14 tRNA(His), cytoplasmic + 23 tRNA(Tyr), cytoplasmic + 56 tRNA(Ala), cytoplasmic + 33 tRNA(Asn), cytoplasmic + 33 tRNA(Gln), cytoplasmic + 46 tRNA(Gly), cytoplasmic + 48 tRNA(Lys), cytoplasmic + 41 tRNA(Phe), cytoplasmic + 36 tRNA(Pro), cytoplasmic + 92 tRNA(Ser), cytoplasmic + 58 tRNA(Thr), cytoplasmic + 33 tRNA(Asp), cytoplasmic + KLMA 60465 peptide + 20 s_1583 + 40 s_1591 | cytoplasm | - | - | -
r_KLMA_60469_peptide_translation | 4467 ATP + 8934 H2O + 4467 GTP + 152 Val-tRNA(Val) + 155 Ile-tRNA(Ile) + 209 Leu-tRNA(Leu) + 25 Trp-tRNA(Trp) + 44 Met-tRNA(Met) + 11 Cys-tRNA(Cys) + 47 His-tRNA(His) + 73 Tyr-tRNA(Tyr) + 167 Ala-tRNA(Ala) + 100 Asn-tRNA(Asn) + 90 Gln-tRNA(Gln) + 146 Gly-tRNA(Gly) + 134 Lys-tRNA(Lys) + 85 Phe-tRNA(Phe) + 107 Pro-tRNA(Pro) + 158 Ser-tRNA(Ser) + 110 Thr-tRNA(Thr) + 121 Asp-tRNA(Asp) + 124 s_0428 + 175 s_0748 -> 8934 H+ + 4467 ADP + 8934 phosphate + 4467 GDP + 152 tRNA(Val), cytoplasmic + 155 tRNA(Ile), cytoplasmic + 209 tRNA(Leu), cytoplasmic + 25 tRNA(Trp), cytoplasmic + 44 tRNA(Met), cytoplasmic + 11 tRNA(Cys), cytoplasmic + 47 tRNA(His), cytoplasmic + 73 tRNA(Tyr), cytoplasmic + 167 tRNA(Ala), cytoplasmic + 100 tRNA(Asn), cytoplasmic + 90 tRNA(Gln), cytoplasmic + 146 tRNA(Gly), cytoplasmic + 134 tRNA(Lys), cytoplasmic + 85 tRNA(Phe), cytoplasmic + 107 tRNA(Pro), cytoplasmic + 158 tRNA(Ser), cytoplasmic + 110 tRNA(Thr), cytoplasmic + 121 tRNA(Asp), cytoplasmic + KLMA 60469 peptide + 124 s_1583 + 175 s_1591 | cytoplasm | - | - | -
r_KLMA_60476_peptide_translation | 1489 ATP + 2978 H2O + 1489 GTP + 42 Val-tRNA(Val) + 35 Ile-tRNA(Ile) + 62 Leu-tRNA(Leu) + 13 Trp-tRNA(Trp) + 20 Met-tRNA(Met) + 14 Cys-tRNA(Cys) + 17 His-tRNA(His) + 24 Tyr-tRNA(Tyr) + 47 Ala-tRNA(Ala) + 31 Asn-tRNA(Asn) + 31 Gln-tRNA(Gln) + 46 Gly-tRNA(Gly) + 69 Lys-tRNA(Lys) + 43 Phe-tRNA(Phe) + 33 Pro-tRNA(Pro) + 35 Ser-tRNA(Ser) + 30 Thr-tRNA(Thr) + 44 Asp-tRNA(Asp) + 37 s_0428 + 71 s_0748 -> 2978 H+ + 1489 ADP + 2978 phosphate + 1489 GDP + 42 tRNA(Val), cytoplasmic + 35 tRNA(Ile), cytoplasmic + 62 tRNA(Leu), cytoplasmic + 13 tRNA(Trp), cytoplasmic + 20 tRNA(Met), cytoplasmic + 14 tRNA(Cys), cytoplasmic + 17 tRNA(His), cytoplasmic + 24 tRNA(Tyr), cytoplasmic + 47 tRNA(Ala), cytoplasmic + 31 tRNA(Asn), cytoplasmic + 31 tRNA(Gln), cytoplasmic + 46 tRNA(Gly), cytoplasmic + 69 tRNA(Lys), cytoplasmic + 43 tRNA(Phe), cytoplasmic + 33 tRNA(Pro), cytoplasmic + 35 tRNA(Ser), cytoplasmic + 30 tRNA(Thr), cytoplasmic + 44 tRNA(Asp), cytoplasmic + KLMA 60476 peptide + 37 s_1583 + 71 s_1591 | cytoplasm | - | - | -
r_KLMA_60481_peptide_translation | 623 ATP + 1246 H2O + 623 GTP + 19 Val-tRNA(Val) + 20 Ile-tRNA(Ile) + 33 Leu-tRNA(Leu) + 4 Trp-tRNA(Trp) + 2 Met-tRNA(Met) + 4 His-tRNA(His) + 14 Tyr-tRNA(Tyr) + 20 Ala-tRNA(Ala) + 11 Asn-tRNA(Asn) + 17 Gln-tRNA(Gln) + 12 Gly-tRNA(Gly) + 35 Lys-tRNA(Lys) + 15 Phe-tRNA(Phe) + 15 Pro-tRNA(Pro) + 17 Ser-tRNA(Ser) + 23 Thr-tRNA(Thr) + 19 Asp-tRNA(Asp) + 4 s_0428 + 27 s_0748 -> 1246 H+ + 623 ADP + 1246 phosphate + 623 GDP + 19 tRNA(Val), cytoplasmic + 20 tRNA(Ile), cytoplasmic + 33 tRNA(Leu), cytoplasmic + 4 tRNA(Trp), cytoplasmic + 2 tRNA(Met), cytoplasmic + 4 tRNA(His), cytoplasmic + 14 tRNA(Tyr), cytoplasmic + 20 tRNA(Ala), cytoplasmic + 11 tRNA(Asn), cytoplasmic + 17 tRNA(Gln), cytoplasmic + 12 tRNA(Gly), cytoplasmic + 35 tRNA(Lys), cytoplasmic + 15 tRNA(Phe), cytoplasmic + 15 tRNA(Pro), cytoplasmic + 17 tRNA(Ser), cytoplasmic + 23 tRNA(Thr), cytoplasmic + 19 tRNA(Asp), cytoplasmic + KLMA 60481 peptide + 4 s_1583 + 27 s_1591 | cytoplasm | - | - | -
r_KLMA_60482_peptide_translation | 1099 ATP + 2198 H2O + 1099 GTP + 45 Val-tRNA(Val) + 25 Ile-tRNA(Ile) + 63 Leu-tRNA(Leu) + 3 Trp-tRNA(Trp) + 9 Met-tRNA(Met) + 5 Cys-tRNA(Cys) + 14 His-tRNA(His) + 22 Tyr-tRNA(Tyr) + 35 Ala-tRNA(Ala) + 23 Asn-tRNA(Asn) + 22 Gln-tRNA(Gln) + 42 Gly-tRNA(Gly) + 39 Lys-tRNA(Lys) + 22 Phe-tRNA(Phe) + 22 Pro-tRNA(Pro) + 42 Ser-tRNA(Ser) + 23 Thr-tRNA(Thr) + 28 Asp-tRNA(Asp) + 21 s_0428 + 44 s_0748 -> 2198 H+ + 1099 ADP + 2198 phosphate + 1099 GDP + 45 tRNA(Val), cytoplasmic + 25 tRNA(Ile), cytoplasmic + 63 tRNA(Leu), cytoplasmic + 3 tRNA(Trp), cytoplasmic + 9 tRNA(Met), cytoplasmic + 5 tRNA(Cys), cytoplasmic + 14 tRNA(His), cytoplasmic + 22 tRNA(Tyr), cytoplasmic + 35 tRNA(Ala), cytoplasmic + 23 tRNA(Asn), cytoplasmic + 22 tRNA(Gln), cytoplasmic + 42 tRNA(Gly), cytoplasmic + 39 tRNA(Lys), cytoplasmic + 22 tRNA(Phe), cytoplasmic + 22 tRNA(Pro), cytoplasmic + 42 tRNA(Ser), cytoplasmic + 23 tRNA(Thr), cytoplasmic + 28 tRNA(Asp), cytoplasmic + KLMA 60482 peptide + 21 s_1583 + 44 s_1591 | cytoplasm | - | - | -
r_KLMA_60493_peptide_translation | 887 ATP + 1774 H2O + 887 GTP + 35 Val-tRNA(Val) + 38 Ile-tRNA(Ile) + 30 Leu-tRNA(Leu) + Trp-tRNA(Trp) + 7 Met-tRNA(Met) + 8 Cys-tRNA(Cys) + 12 His-tRNA(His) + 13 Tyr-tRNA(Tyr) + 40 Ala-tRNA(Ala) + 27 Asn-tRNA(Asn) + 12 Gln-tRNA(Gln) + 27 Gly-tRNA(Gly) + 31 Lys-tRNA(Lys) + 17 Phe-tRNA(Phe) + 14 Pro-tRNA(Pro) + 26 Ser-tRNA(Ser) + 23 Thr-tRNA(Thr) + 34 Asp-tRNA(Asp) + 20 s_0428 + 28 s_0748 -> 1774 H+ + 887 ADP + 1774 phosphate + 887 GDP + 35 tRNA(Val), cytoplasmic + 38 tRNA(Ile), cytoplasmic + 30 tRNA(Leu), cytoplasmic + tRNA(Trp), cytoplasmic + 7 tRNA(Met), cytoplasmic + 8 tRNA(Cys), cytoplasmic + 12 tRNA(His), cytoplasmic + 13 tRNA(Tyr), cytoplasmic + 40 tRNA(Ala), cytoplasmic + 27 tRNA(Asn), cytoplasmic + 12 tRNA(Gln), cytoplasmic + 27 tRNA(Gly), cytoplasmic + 31 tRNA(Lys), cytoplasmic + 17 tRNA(Phe), cytoplasmic + 14 tRNA(Pro), cytoplasmic + 26 tRNA(Ser), cytoplasmic + 23 tRNA(Thr), cytoplasmic + 34 tRNA(Asp), cytoplasmic + KLMA 60493 peptide + 20 s_1583 + 28 s_1591 | cytoplasm | - | - | -